AGORA2 Escherichia coli 95 0083: Peptide metabolism
Organism: Escherichia coli 95 0083
18 reactions and 11 genes.

reaction | equation | compartment | EC | gene rule | PMID
ALAASP1c: Hydrolysis of L-alanyl-L-aspartate | L-alanyl-L-aspartate + Water <-> L-alanine + L-aspartate | cytosol | 3.4.11.23 | (WP_001018194.1 or EC950083_RS22415) or EC950083_RS10690 or EC950083_RS10205 or EC950083_RS18560 or EC950083_RS21990 or (EC950083_RS26960 or EC950083_RS26965) or (WP_000133587.1 or EC950083_RS09585) or (EC950083_RS26965 or EC950083_RS26960 or EC950083_RS00950) | -
ALAGLN1c: Hydrolysis of L-alanyl-L-glutamine | L-alanyl-L-glutamine + Water <-> L-alanine + L-glutamine | cytosol | 3.4.11.23 | (EC950083_RS22415 or WP_001018194.1) or EC950083_RS10690 or EC950083_RS10205 or EC950083_RS18560 or EC950083_RS21990 or (EC950083_RS26960 or EC950083_RS26965) or (WP_000133587.1 or EC950083_RS09585) or (EC950083_RS00950 or EC950083_RS26960 or EC950083_RS26965) | -
ALAGLU1c: Hydrolysis of L-alanyl-L-glutamate | L-alanyl-L-glutamate + Water <-> L-alanine + L-glutamate | cytosol | 3.4.11.23 | (WP_001018194.1 or EC950083_RS22415) or EC950083_RS10690 or EC950083_RS10205 or EC950083_RS18560 or EC950083_RS21990 or (EC950083_RS26960 or EC950083_RS26965) or (EC950083_RS09585 or WP_000133587.1) or (EC950083_RS26960 or EC950083_RS00950 or EC950083_RS26965) | -
ALAGLY1c: Hydrolysis of L-alanylglycine | L-alanylglycine + Water <-> L-alanine + Glycine | cytosol | 3.4.11.23 | (WP_001018194.1 or EC950083_RS22415) or EC950083_RS10690 or EC950083_RS10205 or EC950083_RS18560 or EC950083_RS21990 or (EC950083_RS26965 or EC950083_RS26960) or (EC950083_RS09585 or WP_000133587.1) or (EC950083_RS00950 or EC950083_RS26960 or EC950083_RS26965) | -
ALAHIS1c: Hydrolysis of L-alanyl-L-histidine | L-alanyl-L-histidine + Water <-> L-alanine + L-histidine | cytosol | 3.4.11.23 | (EC950083_RS22415 or WP_001018194.1) or EC950083_RS10690 or EC950083_RS10205 or EC950083_RS18560 or EC950083_RS21990 or (EC950083_RS26965 or EC950083_RS26960) or (EC950083_RS09585 or WP_000133587.1) or (EC950083_RS26965 or EC950083_RS00950 or EC950083_RS26960) | -
ALALEU1c: Hydrolysis of L-alanyl-L-leucine | L-alanyl-L-leucine + Water <-> L-alanine + L-leucine | cytosol | 3.4.11.23 | (WP_001018194.1 or EC950083_RS22415) or EC950083_RS10690 or EC950083_RS10205 or EC950083_RS18560 or EC950083_RS21990 or (EC950083_RS26960 or EC950083_RS26965) or (EC950083_RS09585 or WP_000133587.1) or (EC950083_RS26960 or EC950083_RS00950 or EC950083_RS26965) | -
ALATHR1c: Hydrolysis of L-alanyl-L-threonine | L-alanyl-L-threonine + Water <-> L-alanine + L-threonine | cytosol | 3.4.11.23 | (EC950083_RS22415 or WP_001018194.1) or EC950083_RS10690 or EC950083_RS10205 or EC950083_RS18560 or EC950083_RS21990 or (EC950083_RS26965 or EC950083_RS26960) or (WP_000133587.1 or EC950083_RS09585) or (EC950083_RS26965 or EC950083_RS00950 or EC950083_RS26960) | -
METALA1c: Hydrolysis of L-methionyl-L-alanine | Water + L-methionyl-L-alanine <-> L-alanine + L-methionine | cytosol | 3.4.11.23 | (EC950083_RS22415 or WP_001018194.1) or EC950083_RS10690 or EC950083_RS10205 or EC950083_RS18560 or EC950083_RS21990 or (EC950083_RS26960 or EC950083_RS26965) or (WP_000133587.1 or EC950083_RS09585) or (EC950083_RS00950 or EC950083_RS26960 or EC950083_RS26965) | -
GLYMET1c: Hydrolysis of Glycyl-L-methionine | Glycyl-L-methionine + Water <-> Glycine + L-methionine | cytosol | 3.4.11.23 | (EC950083_RS22415 or WP_001018194.1) or EC950083_RS10690 or EC950083_RS10205 or EC950083_RS18560 or EC950083_RS21990 or (EC950083_RS26960 or EC950083_RS26965) or (WP_000133587.1 or EC950083_RS09585) or (EC950083_RS26965 or EC950083_RS00950 or EC950083_RS26960) | -
GLYASN1c: Hydrolysis of Glycyl-L-asparagine | Glycyl-L-asparagine + Water <-> L-asparagine + Glycine | cytosol | 3.4.11.23 | (EC950083_RS22415 or WP_001018194.1) or EC950083_RS10690 or EC950083_RS10205 or EC950083_RS18560 or EC950083_RS21990 or (EC950083_RS26960 or EC950083_RS26965) or (EC950083_RS09585 or WP_000133587.1) or (EC950083_RS00950 or EC950083_RS26960 or EC950083_RS26965) | -
GLYASP1c: Hydrolysis of Glycyl-L-aspartate | Glycyl-L-aspartate + Water <-> L-aspartate + Glycine | cytosol | 3.4.11.23 | (WP_001018194.1 or EC950083_RS22415) or EC950083_RS10690 or EC950083_RS10205 or EC950083_RS18560 or EC950083_RS21990 or (EC950083_RS26960 or EC950083_RS26965) or (WP_000133587.1 or EC950083_RS09585) or (EC950083_RS26965 or EC950083_RS26960 or EC950083_RS00950) | -
GLYGLN1c: Hydrolysis of Glycyl-L-glutamine | Glycyl-L-glutamine + Water <-> L-glutamine + Glycine | cytosol | 3.4.11.23 | (WP_001018194.1 or EC950083_RS22415) or EC950083_RS10690 or EC950083_RS10205 or EC950083_RS18560 or EC950083_RS21990 or (EC950083_RS26960 or EC950083_RS26965) or (WP_000133587.1 or EC950083_RS09585) or (EC950083_RS00950 or EC950083_RS26960 or EC950083_RS26965) | -
GLYGLU1c: Hydrolysis of Glycyl-L-glutamate | Glycyl-L-glutamate + Water <-> L-glutamate + Glycine | cytosol | 3.4.11.23 | (WP_001018194.1 or EC950083_RS22415) or EC950083_RS10690 or EC950083_RS10205 or EC950083_RS18560 or EC950083_RS21990 or (EC950083_RS26965 or EC950083_RS26960) or (EC950083_RS09585 or WP_000133587.1) or (EC950083_RS26965 or EC950083_RS26960 or EC950083_RS00950) | -
GLYLEUHYDROc: Hydrolysis of Glycylleucine | Glycylleucine + Water <-> Glycine + L-leucine | cytosol | 3.4.11.2 | (WP_001018194.1 or EC950083_RS22415) or EC950083_RS10690 or EC950083_RS10205 or EC950083_RS18560 or EC950083_RS21990 or (EC950083_RS26960 or EC950083_RS26965) or (WP_000133587.1 or EC950083_RS09585) or (EC950083_RS26960 or EC950083_RS00950 or EC950083_RS26965) | -
GLYPHEHYc: Hydrolysis of Glycylphenylalanine | Glycylphenylalanine + Water <-> Glycine + L-phenylalanine | cytosol | 3.4.11.2 | (WP_001018194.1 or EC950083_RS22415) or EC950083_RS10690 or EC950083_RS10205 or EC950083_RS18560 or EC950083_RS21990 or (EC950083_RS26965 or EC950083_RS26960) or (WP_000133587.1 or EC950083_RS09585) or (EC950083_RS00950 or EC950083_RS26960 or EC950083_RS26965) | -
GLYPROPRO1c: Hydrolysis of Prolylglycine | Glycylproline + Water <-> Glycine + L-proline | cytosol | 3.4.13.18 | (EC950083_RS22415 or WP_001018194.1) or EC950083_RS10690 or EC950083_RS10205 or EC950083_RS18560 or EC950083_RS21990 or (EC950083_RS26960 or EC950083_RS26965) or (EC950083_RS09585 or WP_000133587.1) or (EC950083_RS26960 or EC950083_RS00950 or EC950083_RS26965) | -
GLYTYR1c: Hydrolysis of Glycyl-L-tyrosine | Glycyl-L-tyrosine + Water <-> Glycine + L-tyrosine | cytosol | 3.4.11.23 | (WP_001018194.1 or EC950083_RS22415) or EC950083_RS10690 or EC950083_RS10205 or EC950083_RS18560 or EC950083_RS21990 or (EC950083_RS26965 or EC950083_RS26960) or (WP_000133587.1 or EC950083_RS09585) or (EC950083_RS26965 or EC950083_RS26960 or EC950083_RS00950) | -
AMPTASEGC: Gly-Cys aminopeptidase | Gly-Cys + Water -> L-cysteine + Glycine | cytosol | - | (WP_001018194.1 or EC950083_RS22415) or EC950083_RS10690 or EC950083_RS10205 or EC950083_RS18560 or EC950083_RS21990 or (EC950083_RS26960 or EC950083_RS26965) or (WP_000133587.1 or EC950083_RS09585) or (EC950083_RS26965 or EC950083_RS00950 or EC950083_RS26960) | -

Genes: WP_001018194.1, EC950083_RS22415, EC950083_RS10690, EC950083_RS10205, EC950083_RS18560, EC950083_RS21990, EC950083_RS26960, EC950083_RS26965, WP_000133587.1, EC950083_RS09585, EC950083_RS00950